AGORA2 Streptococcus mitis B6: Valine, leucine, and isoleucine metabolism
Organism: Streptococcus mitis B6
22 reactions and 14 genes.

reaction | equation | compartment | EC | gene rule | PMID
dihydroxy-acid dehydratase (2,3-dihydroxy-3-methylbutanoate) | (R)-2,3-Dihydroxy-3-methylbutanoate => 3-methyl-2-oxobutanoate + H2O | cytosol | 4.2.1.9 | 365659.3.121.peg | -
3-methyl-2-oxobutanoate synthase | 3-Carboxy-3-hydroxy-4-methylpentanoate + CoA + H+ <=> 3-methyl-2-oxobutanoate + Acetyl-CoA + H2O | cytosol | 2.3.3.13, 4.1.3.12 | 365659.3.1227.peg | -
Valine Transaminase | 2-Oxoglutarate + L-valine <=> 3-methyl-2-oxobutanoate + L-glutamate | cytosol | 2.6.1.42, 2.6.1.6 | 365659.3.907_18.peg | -
Isoleucine Transaminase | 2-Oxoglutarate + L-isoleucine <=> 3-methyl-2-oxopentanoate + L-glutamate | cytosol | 2.6.1.42 | 365659.3.907_18.peg | -
2-oxoisovalerate dehydrogenase (acylating; 3-methyl-2-oxopentanoate) | 3-methyl-2-oxopentanoate + CoA + NAD+ => 2-methylbutanoyl-CoA(4-) + CO2 + NADH | cytosol | 1.2.1.25 | - | -
Leucine Transaminase | 2-Oxoglutarate + L-leucine <=> 4-methyl-2-oxopentanoate + L-glutamate | cytosol | 2.6.1.42, 2.6.1.6, 2.6.1.67 | 365659.3.907_18.peg | -
2-oxoisovalerate dehydrogenase (acylating; 4-methyl-2-oxopentaoate) | 4-methyl-2-oxopentanoate + CoA + NAD+ <=> CO2 + Isovaleryl-CoA + NADH | cytosol | 1.2.1.25 | - | -
(2R,3S)-3-methylmalate:NAD+ oxidoreductase | D-erythro-3-Methylmalate + NAD+ => 2-Oxobutanoate + CO2 + NADH | cytosol | - | 365659.3.1226.peg | -
(S)-2-Aceto-2-hydroxybutanoate pyruvate-lyase (carboxylating) | 2-Oxobutanoate + Hydroxy ethyl Thiamin diphosphate <=> (S)-2-Aceto-2-hydroxybutanoate + Thiamine diphosphate | cytosol | 2.2.1.6 | 365659.3.1845_7.peg or 365659.3.1846_6.peg | -
(S)-2-Aceto-2-hydroxybutanoate isomerase | (S)-2-Aceto-2-hydroxybutanoate <=> (R)-3-Hydroxy-3-methyl-2-oxopentanoate | cytosol | 1.1.1.86, 5.4.99.3 | (YP_003446923.1 or smi_1823) or (YP_003446923.1 or smi_1823) | -
(R)-2,3-Dihydroxy-3-methylpentanoate:NADP+ oxidoreductase | (R)-2,3-Dihydroxy-3-methylpentanoate + NADP+ <=> (R)-3-Hydroxy-3-methyl-2-oxopentanoate + H+ + NADPH | cytosol | 1.1.1.86 | (smi_1823 or YP_003446923.1) or (smi_1823 or YP_003446923.1) | -
ketol-acid reductoisomerase (2-Acetolactate) | (S)-2-Aceto-2-hydroxybutanoate + H+ + NADPH <=> (R)-2,3-Dihydroxy-3-methylpentanoate + NADP+ | cytosol | 1.1.1.86 | 365659.3.1843.peg | -
Dihydroxy-acid dehydratase (2,3-dihydroxy-3-methylpentanoate) | (R)-2,3-Dihydroxy-3-methylpentanoate => 3-methyl-2-oxopentanoate + H2O | cytosol | 4.2.1.9 | 365659.3.121.peg | -
pyruvatethiamin diphosphate acetaldehydetransferase | H+ + Pyruvate + Thiamine diphosphate => CO2 + Hydroxy ethyl Thiamin diphosphate | cytosol | 2.2.1.6 | smi_1825 and (YP_003446924.1 or smi_1824) | -
2-Acetolactate pyruvate-lyase (carboxylating) | (S)-2-Acetolactate + Thiamine diphosphate <=> Hydroxy ethyl Thiamin diphosphate + Pyruvate | cytosol | 2.2.1.6 | 365659.3.1845_7.peg or 365659.3.1846_6.peg | -
3-isopropylmalate dehydrogenase (EC 1.1.1.85) | 3-Carboxy-2-hydroxy-4-methylpentanoate + NAD+ <=> 3-Carboxy-4-methyl-2-oxopentanoate + H+ + NADH | cytosol | 1.1.1.85 | 365659.3.1226.peg | -
2-Oxo-4-methyl-3-carboxypentanoate decarboxylation | 3-Carboxy-4-methyl-2-oxopentanoate + H+ => 4-methyl-2-oxopentanoate + CO2 | cytosol | 1.1.1.85 | - | -
3-isopropylmalate dehydratase | 3-Carboxy-2-hydroxy-4-methylpentanoate <=> 2-Isopropylmaleate + H2O | cytosol | 4.2.1.33 | 365659.3.1223_16.peg or 365659.3.1224_15.peg | -
2-isopropylmalate hydratase | 2-Isopropylmaleate + H2O <=> 3-Carboxy-3-hydroxy-4-methylpentanoate | cytosol | 4.2.1.33 | 365659.3.1223_16.peg or 365659.3.1224_15.peg | -
ketol-acid reductoisomerase (2,3-dihydroxy-3-methylbutanoate) | (R)-2,3-Dihydroxy-3-methylbutanoate + NADP+ <=> (S)-2-Acetolactate + H+ + NADPH | cytosol | 1.1.1.86 | 365659.3.1843.peg | -
(S)-2-Acetolactate isomerase | (S)-2-Acetolactate <=> 2-Oxo-3-hydroxyisovalerate | cytosol | 5.4.99.3, 1.1.1.86 | 365659.3.1843.peg | -
ketol-acid reductoisomerase (2,3-dihydroxy-3-methylbutanoate) | (R)-2,3-Dihydroxy-3-methylbutanoate + NADP+ <=> 2-Oxo-3-hydroxyisovalerate + H+ + NADPH | cytosol | 1.1.1.86 | 365659.3.1843.peg | -